# Carbon fixation pathways in prokaryotes - Alteromonas mediterranea DE1
KEGG pathway amaa00720
Organism: Alteromonas mediterranea DE1 (Prokaryotes > Bacteria > other Gammaproteobacteria > Alteromonas)
Derived from the reference map by orthology, which does not show that the pathway is active here.
Class: Metabolism > Energy metabolism

Carbon fixation is an important pathway for autotrophs living in various environments. Plants and cyanobacteria fix CO2 as organic compounds using solar energy mainly by the reductive pentose phosphate cycle (also called Calvin cycle, Calvin-Benson cycle, or Calvin-Benson-Bassham cycle). There are, at least, five additional carbon fixation pathways known to exist in autotrophic bacteria and archaea, which differ in reducing compounds, energy source, and oxygen sensitivity of enzymes. (i) The reductive citric acid cycle (Arnon-Buchanan cycle) is found in microaerophiles and anaerobes, such as green sulfur bacteria. In one complete turn of this cycle, four molecules of CO2 are fixed by the enzymes that are sensitive to oxygen, resulting in the production of one molecule of oxaloacetate, which is itself an intermediate of the cycle. (ii) The reductive acetyl-CoA pathway (Wood-Ljungdahl pathway) is found in strictly anaerobic bacteria and archaea (Proteobacteria, Planctomycetes, Spirochaetes, and Euryarchaeota), some of which are methane-forming. A bifunctional enzyme, carbon monoxide dehydrogenase/acetyl-CoA synthase, catalyzes the reactions from CO2 to CO and from CO2 to a methyl group, and then to generate acetyl-CoA. (iii) The 3-hydroxypropionate bicycle is found in some green non-sulphur bacteria of the family Chloroflexaceae. In one complete turn of this bicycle, three molecules of bicarbonate are converted into one molecule of pyruvate. In addition, this bicycle provides the secondary benefit of useful intermediates for biosynthesis: acetyl-CoA, glyoxylate, and succinyl-CoA. (iv) The hydroxypropionate-hydroxybutyrate cycle is found in aerobic Crenarchaeota, Acidianus, Metallosphaera, and Sulfolobales. Some of the intermediates and the carboxylation reactions are the same as in the 3-hydroxypropionate bicycle. One complete turn of this cycle generates two molecules of acetyl-CoA, one of which is reutilized in the the cycle and the other is removed for cell material biosynthesis. (v) The dicarboxylate-hydroxybutyrate cycle was named after its intermediates: succinate (a kind of dicarboxylate) and hydroxybutyrate. This cycle has been found only in Ignicoccus hospitals, a strictly anaerobic hyperthermophilic archaea. Recent genome study suggests that this cycle may exist in Desulfurococcales (to which Ignicoccus belongs) and Thermoproteales (a taxon close to the origin of archaea). The first half of the cycle, from acetyl-CoA to succinate-CoA, corresponds to the reductive citric acid cycle and the latter half of the cycle, from succinate-CoA to two molecules of acetyl-CoA, corresponds to the hydroxypropionate-hydroxybutyrate cycle.

Phosphate acetyltransferase-acetate kinase pathway, acetyl-CoA => acetate (module M00579, complete in this genome):
1) Acetyl-CoA <=> Acetyl phosphate. Acetyl-CoA + Orthophosphate <=> CoA + Acetyl phosphate (R00230, EC 2.3.1.8). Catalysed by phosphate acetyltransferase: amad1_07570.
2) Acetyl phosphate <=> Acetate. ATP + Acetate <=> ADP + Acetyl phosphate (R00315, EC 2.7.2.1). Catalysed by acetate kinase: amad1_07565, amad1_16660, amad1_16780.

Reductive citrate cycle (Arnon-Buchanan cycle) (module M00173, partly present):
1) Acetyl-CoA => Pyruvate. Reaction R01196 or R10866. No gene is listed for this step.
2) Pyruvate => Phosphoenolpyruvate. ATP + Pyruvate + H2O <=> AMP + Phosphoenolpyruvate + Orthophosphate (R00199, EC 2.7.9.2). Catalysed by pyruvate, water dikinase: amad1_09575.
3) Phosphoenolpyruvate => Oxaloacetate. Orthophosphate + Oxaloacetate <=> H2O + Phosphoenolpyruvate + CO2 (R00345, EC 4.1.1.31). Catalysed by phosphoenolpyruvate carboxylase: amad1_17390.
4) Oxaloacetate => (S)-Malate. (S)-Malate + NAD+ <=> Oxaloacetate + NADH + H+ (R00342, EC 1.1.1.37). Catalysed by malate dehydrogenase: amad1_17410.
5) (S)-Malate <=> Fumarate. (S)-Malate <=> Fumarate + H2O (R01082, EC 4.2.1.2). Catalysed by fumarate hydratase, class I: amad1_10620; fumarate hydratase, class II: amad1_15855.
6) Fumarate <=> Succinate. Quinone + Succinate <=> Hydroquinone + Fumarate (R02164, EC 1.3.5.1). Catalysed by succinate dehydrogenase flavoprotein subunit: sdhA (amad1_10290); succinate dehydrogenase iron-sulfur subunit: amad1_10295; succinate dehydrogenase cytochrome b subunit: amad1_10280; succinate dehydrogenase membrane anchor subunit: amad1_10285.
7) Succinate => Succinyl-CoA. ATP + Succinate + CoA <=> ADP + Orthophosphate + Succinyl-CoA (R00405, EC 6.2.1.5). Catalysed by succinyl-CoA synthetase alpha subunit: amad1_10315; succinyl-CoA synthetase beta subunit: amad1_10310.
8) Succinyl-CoA => 2-Oxoglutarate. Reaction R01197. No gene is listed for this step.
9) 2-Oxoglutarate => Isocitrate. Isocitrate + NADP+ <=> 2-Oxoglutarate + CO2 + NADPH + H+ (R00267, EC 1.1.1.42). Catalysed by isocitrate dehydrogenase: amad1_09645.
10) Isocitrate => cis-Aconitate. Isocitrate <=> cis-Aconitate + H2O (R01900, EC 4.2.1.3). Catalysed by aconitate hydratase: amad1_01990; aconitate hydratase 2 / 2-methylisocitrate dehydratase: amad1_03635, amad1_03655.
11) cis-Aconitate => Citrate. Citrate <=> cis-Aconitate + H2O (R01325, EC 4.2.1.3). Catalysed by aconitate hydratase: amad1_01990; aconitate hydratase 2 / 2-methylisocitrate dehydratase: amad1_03635, amad1_03655.
12) Citrate => (3S)-Citryl-CoA. Reaction R01322. No gene is listed for this step.
13) (3S)-Citryl-CoA => Oxaloacetate + Acetyl-CoA. Reaction R00354. No gene is listed for this step.

Further reactions:
  Acetyl-CoA => Malonyl-CoA. ATP + Acetyl-CoA + HCO3- <=> ADP + Orthophosphate + Malonyl-CoA (R00742, EC 6.4.1.2). Catalysed by acetyl-CoA carboxylase, biotin carboxylase subunit: amad1_19375; acetyl-CoA carboxylase carboxyl transferase subunit alpha: amad1_04905; acetyl-CoA carboxylase carboxyl transferase subunit beta: amad1_12655; acetyl-CoA carboxylase biotin carboxyl carrier protein: amad1_19370.
  Acetoacetyl-CoA => Acetyl-CoA. 2 Acetyl-CoA <=> CoA + Acetoacetyl-CoA (R00238, EC 2.3.1.9). Catalysed by acetyl-CoA C-acetyltransferase: amad1_08490.
  10-Formyltetrahydrofolate => 5,10-Methenyltetrahydrofolate. 5,10-Methenyltetrahydrofolate + H2O <=> 10-Formyltetrahydrofolate + H+ (R01655, EC 3.5.4.9). Catalysed by methylenetetrahydrofolate dehydrogenase (NADP+) / methenyltetrahydrofolate cyclohydrolase: amad1_13665.
  5,10-Methenyltetrahydrofolate => 5,10-Methylenetetrahydrofolate. 5,10-Methylenetetrahydrofolate + NADP+ <=> 5,10-Methenyltetrahydrofolate + NADPH (R01220, EC 1.5.1.5). Catalysed by methylenetetrahydrofolate dehydrogenase (NADP+) / methenyltetrahydrofolate cyclohydrolase: amad1_13665.
  5,10-Methylenetetrahydrofolate => 5-Methyltetrahydrofolate. 5-Methyltetrahydrofolate + NAD+ <=> 5,10-Methylenetetrahydrofolate + NADH + H+ (R07168, EC 1.5.1.54). Catalysed by methylenetetrahydrofolate reductase (NADH): amad1_18295.
  Acetate => Acetyl-CoA. ATP + Acetate + CoA <=> AMP + Diphosphate + Acetyl-CoA (R00235, EC 6.2.1.1). Catalysed by acetyl-CoA synthetase: amad1_17525.

Modules complete in this genome:
  Phosphate acetyltransferase-acetate kinase pathway, acetyl-CoA => acetate (M00579)
